Path2Models BMID000000142813: Inositol phosphate metabolism
Organism: Borrelia burgdorferi (strain JD1)
1 reaction and 1 gene.
The model assigns no subsystems; reactions are grouped by the KEGG pathway of their KEGG reaction, so a group may be only a fragment of its pathway. Arrows are two-way because the pipeline did not curate directions.

reaction | equation | compartment | EC | gene rule | PMID
D-glyceraldehyde-3-phosphate aldose-ketose-isomerase | glycerone phosphate <=> D-glyceraldehyde 3-phosphate | intracellular | 5.3.1.1 | BbuJD1_0055 | -